A KEGG organism pathway
Organism: Nocardioides sp. QY071 (Prokaryotes > Bacteria > Actinomycetota > Nocardioides)
Derived from the reference map by orthology, which does not show that the pathway is active here.
Only part of this genome's gene assignments is listed here.

Genes:
- ligA (QI633_07310): DNA ligase (NAD+) [K01972; EC 6.5.1.2]
- dnaE (QI633_15400): DNA polymerase III subunit alpha [K02337; EC 2.7.7.7]
- dnaN (QI633_00010): DNA polymerase III subunit beta [K02338; EC 2.7.7.7]
- holA (QI633_09020): DNA polymerase III subunit delta [K02340; EC 2.7.7.7]
- xseA (QI633_04975): exodeoxyribonuclease VII large subunit [K03601; EC 3.1.11.6]
- QI633_18445: ATP-dependent DNA helicase UvrD2 [K03657; EC 5.6.2.4]

The pathway described above: Mismatch repair - Nocardioides sp. QY071
KEGG pathway nocq03430
Class: Genetic Information Processing > Replication and repair
